# Cardiolipin Biosynthesis CL(i-13:0/14:0/21:0/21:0) (SMP0231416, PW233159)

Organism: Homo sapiens
Category: Metabolite Pathway / Metabolic

## Summary
Cardiolipin (CL) is an important component of the inner mitochondrial membrane where it constitutes about 20% of the total lipid composition. It is essential for the optimal function of numerous enzymes that are involved in mitochondrial energy metabolism (Wikipedia). Cardiolipin biosynthesis occurs mainly in the mitochondria, but there also exists an alternative synthesis route for CDP-diacylglycerol that takes place in the endoplasmic reticulum. This second route may supplement this pathway. All membrane-localized enzymes are coloured dark green in the image. First, dihydroxyacetone phosphate (or glycerone phosphate) from glycolysis is used by the cytosolic enzyme glycerol-3-phosphate dehydrogenase [NAD(+)] to synthesize sn-glycerol 3-phosphate. Second, the mitochondrial outer membrane enzyme glycerol-3-phosphate acyltransferase esterifies an acyl-group to the sn-1 position of sn-glycerol 3-phosphate to form 1-acyl-sn-glycerol 3-phosphate (lysophosphatidic acid or LPA). Third, the enzyme 1-acyl-sn-glycerol-3-phosphate acyltransferase converts LPA into phosphatidic acid (PA or 1,2-diacyl-sn-glycerol 3-phosphate) by esterifying an acyl-group to the sn-2 position of the glycerol backbone. PA is then transferred to the inner mitochondrial membrane to continue cardiolipin synthesis. Fourth, magnesium-dependent phosphatidate cytidylyltransferase catalyzes the conversion of PA into CDP-diacylglycerol. Fifth, CDP-diacylglycerol--glycerol-3-phosphate 3-phosphatidyltransferase synthesizes phosphatidylglycerophosphate (PGP). Sixth, phosphatidylglycerophosphatase and protein-tyrosine phosphatase dephosphorylates PGP to form phosphatidylglycerol (PG). Last, cardiolipin synthase catalyzes the synthesis of cardiolipin by transferring a phosphatidyl group from a second CDP-diacylglycerol to PG. It requires a divalent metal cation cofactor.

## Reactions among these elements
1. Dihydroxyacetone phosphate + NADH => Glycerol 3-phosphate + NAD; catalyst: Glycerol-3-phosphate dehydrogenase [NAD(+)], cytoplasmic (GPD1)
2. Isotridecanoyl-CoA + Glycerol 3-phosphate => Coenzyme A + LysoPA(i-13:0/0:0); catalyst: Glycerol-3-phosphate acyltransferase (GPAM)

## Proteins
Glycerol-3-phosphate dehydrogenase [NAD(+)], cytoplasmic (GPD1, P21695); 1-Acyl-sn-glycerol-3-phosphate acyltransferase epsilon (AGPAT5, Q9NUQ2); Phosphatidate cytidylyltransferase 2 (CDS2, O95674); CDP-diacylglycerol--glycerol-3-phosphate 3-phosphatidyltransferase, mitochondrial (PGS1, Q32NB8); Phosphatidylglycerophosphatase and protein-tyrosine phosphatase 1 (PTPMT1, Q8WUK0); Cardiolipin synthase (CRLS1, Q9UJA2); Glycerol-3-phosphate acyltransferase

## Genes in the diagram
GPAM

## Metabolites
Coenzyme A; Cytidine monophosphate; Cytidine triphosphate; Dihydroxyacetone phosphate; Glycerol 3-phosphate; Hydrogen Ion; Isotridecanoyl-CoA; LysoPA(i-13:0/0:0); NAD; NADH; PG(16:0/16:0); Phosphate; Pyrophosphate; Tetradecanoyl-CoA ; Water

## References
PMID 16678169, PMID 21173190, PMID 22409430, PMID 16460752, PMID 24549054, PMID 7772607, PMID 14702039, PMID 17974005